Pseudomonas_putida_KT2440_SEED_model (yw595/SEED): Lysine biosynthesis
Organism: Pseudomonas putida KT2440
9 reactions and 10 genes.
The model file names no subsystems; reactions are grouped by the subsystem or pathway that their identifiers have in BiGG, VMH, KEGG or MetaCyc, so a group may be only a fragment of its pathway.

reaction | equation | compartment | EC | gene rule | PMID
2,3,4,5-Tetrahydrodipicolinate:NADP+ oxidoreductase | NADP + tetrahydrodipicolinate <-> NADPH + H+ + Dihydrodipicolinate | cytosol | 1.3.1.26 | peg.4663 | -
N-Succinyl-LL-2,6-diaminoheptanedioate amidohydrolase | H2O + N-Succinyl-L-2,6-diaminopimelate <-> Succinate + LL-2,6-Diaminopimelate | cytosol | 3.5.1.18 | peg.1512 | -
LL-2,6-Diaminoheptanedioate 2-epimerase | LL-2,6-Diaminopimelate <-> meso-2,6-Diaminopimelate | cytosol | 5.1.1.7 | (peg.3750) or (peg.5159) | -
meso-2,6-Diaminoheptanedioate carboxy-lyase | H+ + meso-2,6-Diaminopimelate -> CO2 + L-Lysine | cytosol | 4.1.1.20 | (peg.2057) or (peg.5158) | -
UDP-N-acetylmuramoyl-L-alanyl-D-glutamate:meso-2,6- | ATP + meso-2,6-Diaminopimelate + UDP-N-acetylmuramoyl-L-alanyl-D-glutamate -> ADP + Phosphate + H+ + UDP-N-acetylmuramoyl-L-alanyl-D-gamma-glutamyl-meso-2-6-diaminopimelate | cytosol | 6.3.2.13 | peg.1321 | -
UDP-N-acetylmuramoyl-L-alanyl-D-glutamyl-meso-2,6- | ATP + Ala-Ala + UDP-N-acetylmuramoyl-L-alanyl-D-gamma-glutamyl-meso-2-6-diaminopimelate -> ADP + Phosphate + H+ + UDP-N-acetylmuramoyl-L-alanyl-D-glutamyl-6-carboxy-L-lysyl-D-alanyl- D-alanine | cytosol | 6.3.2.15 | peg.1322 | -
N-Succinyl-L-2,6-diaminoheptanedioate:2-ocoglytarate | 2-Oxoglutarate + N-Succinyl-L-2,6-diaminopimelate <-> L-Glutamate + N-Succinyl-L-2-amino-6-oxopimelate | cytosol | 2.6.1.17 | peg.1575 | -
L-2-Aminoadipate:2-oxoglutarate aminotransferase | 2-Oxoglutarate + L-2-Aminoadipate <-> L-Glutamate + 2-Oxoadipate | cytosol | 2.6.1.39 | unknown gene | -
Succinyl-CoA:2,3,4,5-tetrahydropyridine-2,6-dicarboxylate | H2O + Succinyl-CoA + tetrahydrodipicolinate <-> CoA + N-Succinyl-L-2-amino-6-oxopimelate | cytosol | 2.3.1.117 | peg.1517 | -